SRR9219888.asm1 (Gibbons-Lab/2021_microbiome_course_data): Alternate Carbon and Nitrogen source, Dipeptide Metabolism
Organism: an organism or community that the file does not name
14 reactions and 2 genes.
The model file names no subsystems; reactions are grouped by the subsystem or pathway that their identifiers have in BiGG, VMH, KEGG or MetaCyc, so a group may be only a fragment of its pathway.

1. 1 Pyrroline 2 carboxylate cyclation (1P2CBXLCYCL)
   5-Amino-2-oxopentanoate <-> 1-Pyrroline-2-carboxylate + H2O + H+  (cytosol)
   Genes: none (spontaneous)

2. Aminopeptidase  Ala His (AMPTASEAH)
   L alaninylhistidine + H2O -> L-Alanine + L-Histidine  (cytosol)
   Genes: k141_216_9 or k141_23_24

3. Aminopeptidase  Ala Leu (AMPTASEAL)
   L alaninylleucine + H2O -> L-Alanine + L-Leucine  (cytosol)
   Genes: k141_216_9 or k141_23_24

4. Hydrolysis of Leucylleucine in the small intestine for cellular uptake (LEULEULAPc), EC 3.4.13
   H2O + Leucylleucine <-> 2 L-Leucine  (cytosol)
   Genes: k141_216_9 or k141_23_24

5. Aminopeptidase  Ala Thr (AMPTASEAT)
   L alaninylthreonine + H2O -> L-Alanine + L-Threonine  (cytosol)
   Genes: k141_216_9 or k141_23_24

6. Aminopeptidase  Ala Trp (AMPTASEATRP)
   L alaninyltryptophan + H2O -> L-Alanine + L-Tryptophan  (cytosol)
   Genes: k141_216_9 or k141_23_24

7. Aminopeptidase  Gly Gln (AMPTASEGGLN)
   L glycinylglutamine + H2O -> L-Glutamine + Glycine  (cytosol)
   Genes: k141_216_9 or k141_23_24

8. Aminopeptidase  Gly Glu (AMPTASEGGLU)
   L glycinylglutamate + H2O -> L-Glutamate + Glycine  (cytosol)
   Genes: k141_216_9 or k141_23_24

9. Aminopeptidase  Gly Met (AMPTASEGM)
   L Glycinylmethionine + H2O -> Glycine + L-Methionine  (cytosol)
   Genes: k141_216_9 or k141_23_24

10. Aminopeptidase  Gly Ser (AMPTASEGS)
   L glycinylserine + H2O -> Glycine + L-Serine  (cytosol)
   Genes: k141_216_9 or k141_23_24

11. Aminopeptidase  His Gly (AMPTASEHG)
   H2O + L histidinylglycine -> Glycine + L-Histidine  (cytosol)
   Genes: k141_216_9 or k141_23_24

12. Aminopeptidase  His His (AMPTASEHH)
   H2O + L histidinylhistidine -> 2 L-Histidine  (cytosol)
   Genes: k141_216_9 or k141_23_24

13. Hydrolysis of glycylycine for uptake (GLYGLYCNc)
   Glycylglycine + H2O -> 2 Glycine  (cytosol)
   Genes: k141_216_9 or k141_23_24

14. Hydrolysis of glycylphenylalanine (GLYPHEHYc), EC 3.4.11.2
   Glycylphenylalanine + H2O -> Glycine + L-Phenylalanine  (cytosol)
   Genes: k141_216_9 or k141_23_24

Genes: k141_216_9, k141_23_24